Citric acid cycle in Lachnospiraceae bacterium sp 5 1 63FAA
Subsystem of AGORA2 Lachnospiraceae bacterium sp 5 1 63FAA, a genome-scale metabolic model of Lachnospiraceae bacterium sp 5 1 63FAA, version 2.01. It holds 11 reactions and 12 genes.
Reactions are grouped by the subsystem they have in other AGORA2 strains.

1. Isocitrate Dehydrogenase (NADP) (ICDHy), EC 1.1.1.42
   Isocitrate + NADP+ -> 2-Oxoglutarate + CO2 + NADPH  (cytoplasm)
   Genes: 658089.3.2030_7.peg

2. Oxaloacetate synthase, reversible (OAASr), EC 2.3.3.1, 2.3.3.3, 4.1.3.7
   Citrate + CoA + H+ <-> Acetyl-CoA + H2O + Oxaloacetate  (cytoplasm)
   Genes: 658089.3.1242.peg or 658089.3.1670.peg
   MetaNetX MNXR1298

3. phosphoenolpyruvate carboxykinase (PPCK), EC 4.1.1.49
   ATP + Oxaloacetate -> ADP + CO2 + Phosphoenolpyruvate  (cytoplasm)
   Genes: 658089.3.2741_20.peg

4. succinate dehyrdogenase (SUCD4), EC 1.3.99.1
   FADH2 + Ubiquinone-8 <-> FAD + Ubiquinol-8  (cytoplasm)
   Genes: 658089.3.peg.2753 and 658089.3.peg.2754
   MetaNetX MNXR84240

5. fumarate reductase (FRD7), EC 1.3.99.1
   Fumarate + Ubiquinol-8 -> Ubiquinone-8 + Succinate  (cytoplasm)

6. succinate dehydrogenase (SUCD1), EC 1.3.5.2
   FAD + Succinate <-> FADH2 + Fumarate  (cytoplasm)
   Genes: 658089.3.peg.2753 and 658089.3.peg.2754
   MetaNetX MNXR82874

7. Fumarase (FUM), EC 4.2.1.2
   Fumarate + H2O <-> L-malate  (cytoplasm)
   Genes: 658089.3.2611.peg or 658089.3.2612.peg
   Rhea 12463; KEGG R01082; MetaNetX MNXR99705

8. malic enzyme (NAD) (ME1), EC 1.1.1.38
   L-malate + NAD+ -> CO2 + NADH + Pyruvate  (cytoplasm)
   Genes: 658089.3.peg.2534
   MetaNetX MNXR3470

9. pyruvate carboxylase (PC), EC 6.4.1.1
   ATP + Bicarbonate + Pyruvate -> ADP + H+ + Oxaloacetate + phosphate  (cytoplasm)
   Genes: 658089.3.peg.856
   MetaNetX MNXR4112

10. succinate dehydrogenase (irreversible) (SUCDi), EC 1.3.5.2
   Ubiquinone-8 + Succinate -> Fumarate + Ubiquinol-8  (cytoplasm)
   Genes: 658089.3.2753_28.peg or 658089.3.2755_30.peg
   MetaNetX MNXR69008

11. succinate dehydrogenase (irreversible) (menaquinone8) (SUCDimq)
   Menaquinone 8 + Succinate -> Fumarate + Menaquinol 8  (cytoplasm)
   Genes: 658089.3.2753_28.peg or 658089.3.2755_30.peg